Vitamin B6 metabolism in Bacteroidales bacterium UBA4298
Subsystem of 1950563.0 (lanl/friendlyNets), a genome-scale metabolic model of Bacteroidales bacterium UBA4298. It holds 9 reactions and 6 genes.
The model file names no subsystems; reactions are grouped by the subsystem or pathway that their identifiers have in BiGG, VMH, KEGG or MetaCyc, so a group may be only a fragment of its pathway.

reaction | equation | compartment | EC | gene rule | PMID
NAD-dependent threonine 4-phosphate dehydrogenase | 4-(Phosphonooxy)-threonine + NAD <=> 2-Amino-3-oxo-4-phosphonooxybutyrate + NADH + H+ | cytosol | 1.1.1.262 | MDA3822424.1 | -
4-phospho-D-erythronate:NAD+ 2-oxidoreductase | 4-Phosphoerythronate + NAD <=> 2-Oxo-3-hydroxy-4-phosphobutanoate + NADH + H+ | cytosol | 1.1.1.290 | MDA3823150.1 | -
O-Phospho-4-hydroxy-L-threonine:2-oxoglutarate aminotransferase | 2-Oxoglutarate + 4-(Phosphonooxy)-threonine <=> L-Glutamate + 2-Oxo-3-hydroxy-4-phosphobutanoate | cytosol | 2.6.1.52 | MDA3823593.1 | -
ATP:pyridoxal 5'-phosphotransferase | Pyridoxal + ATP => ADP + Pyridoxal phosphate + H+ | cytosol | 2.7.1.35 | MDA3824141.1 | -
O-Phospho-4-hydroxy-L-threonine phospho-lyase (adding water) | H2O + 4-(Phosphonooxy)-threonine => 4-Hydroxy-L-threonine + Phosphate | cytosol | 4.2.3.1 | MDA3823918.1 | -
ATP:pyridoxine 5'-phosphotransferase | Pyridoxol + ATP => Pyridoxine phosphate + ADP + H+ | cytosol | 2.7.1.-, 2.7.1.35 | MDA3824141.1 | -
Pyridoxine 5-phosphate:oxygen oxidoreductase (deaminating) | O2 + Pyridoxine phosphate => Pyridoxal phosphate + H2O2 | cytosol | 1.4.3.5 | MDA3821860.1 | -
ATP:pyridoxal 5'-phosphotransferase | PM + ATP => ADP + H+ + Pyridoxamine phosphate | cytosol | 2.7.1.35 | MDA3824141.1 | -
Pyridoxamine-5'-phosphate:oxygen oxidoreductase (deaminating) | Pyridoxamine phosphate + H2O + O2 => Pyridoxal phosphate + NH3 + H2O2 | cytosol | 1.4.3.5 | MDA3821860.1 | -

Genes: MDA3821860.1, MDA3822424.1, MDA3823150.1, MDA3824141.1, MDA3823918.1, MDA3823593.1